Zeatin biosynthesis in Synechocystis sp. PCC 6803 substr. GT-I
Subsystem of Path2Models BMID000000140861, a genome-scale metabolic model of Synechocystis sp. PCC 6803 substr. GT-I. It holds 1 reaction and 1 gene.
The model assigns no subsystems; reactions are grouped by the KEGG pathway of their KEGG reaction, so a group may be only a fragment of its pathway. Arrows are two-way because the pipeline did not curate directions.

1. delta2-isopentenyl-diphosphate:tRNA isopentenyltransferase (MNXR59223_i), EC 2.5.1.75, 2.5.1.8
   Dimethylallyl diphosphate + polynucleotide <-> diphosphate(3-) + tRNA containing 6-isopentenyladenosine  (intracellular)
   Genes: SYNGTI_1540
   KEGG R01122